# Fatty acid degradation - Sphingobium sp. JS3065
KEGG pathway spjs00071
Organism: Sphingobium sp. JS3065 (Prokaryotes > Bacteria > Alphaproteobacteria > Sphingobium)
The steps and any description are KEGG's general ones. This genome's genes are matched to them by orthology.
Only part of this genome's gene assignments is listed here.
Class: Metabolism > Lipid metabolism

beta-Oxidation (module M00087, complete in this genome):
(1) Palmitoyl-CoA => trans-Hexadec-2-enoyl-CoA. Palmitoyl-CoA + FAD <=> trans-Hexadec-2-enoyl-CoA + FADH2 (R01279, EC 1.3.8.7). Catalysed by acyl-CoA dehydrogenase: NUH86_20155.
(2) trans-Hexadec-2-enoyl-CoA <=> (S)-3-Hydroxyhexadecanoyl-CoA. (S)-3-Hydroxyhexadecanoyl-CoA <=> trans-Hexadec-2-enoyl-CoA + H2O (R04738, EC 4.2.1.17). Catalysed by enoyl-CoA hydratase: NUH86_07395.
(3) (S)-3-Hydroxyhexadecanoyl-CoA <=> 3-Oxopalmitoyl-CoA. (S)-3-Hydroxyhexadecanoyl-CoA + NAD+ <=> 3-Oxopalmitoyl-CoA + NADH + H+ (R04737, EC 1.1.1.35). Catalysed by 3-hydroxyacyl-CoA dehydrogenase: NUH86_06385, NUH86_17620, NUH86_24165.
(4) 3-Oxopalmitoyl-CoA <=> Tetradecanoyl-CoA + Acetyl-CoA. Reaction R03991.
(5) Tetradecanoyl-CoA => trans-Tetradec-2-enoyl-CoA. Tetradecanoyl-CoA + FAD <=> trans-Tetradec-2-enoyl-CoA + FADH2 (R03990, EC 1.3.8.7). Catalysed by acyl-CoA dehydrogenase: NUH86_20155.
(6) trans-Tetradec-2-enoyl-CoA <=> (S)-3-Hydroxytetradecanoyl-CoA. (S)-3-Hydroxytetradecanoyl-CoA <=> trans-Tetradec-2-enoyl-CoA + H2O (R04740, EC 4.2.1.17). Catalysed by enoyl-CoA hydratase: NUH86_07395.
(7) (S)-3-Hydroxytetradecanoyl-CoA <=> 3-Oxotetradecanoyl-CoA. (S)-3-Hydroxytetradecanoyl-CoA + NAD+ <=> 3-Oxotetradecanoyl-CoA + NADH (R04739, EC 1.1.1.35). Catalysed by 3-hydroxyacyl-CoA dehydrogenase: NUH86_06385, NUH86_17620, NUH86_24165.
(8) 3-Oxotetradecanoyl-CoA <=> Lauroyl-CoA + Acetyl-CoA. Reaction R03858.
(9) Lauroyl-CoA => 2-trans-Dodecenoyl-CoA. Lauroyl-CoA + FAD <=> 2-trans-Dodecenoyl-CoA + FADH2 (R03857, EC 1.3.8.7). Catalysed by acyl-CoA dehydrogenase: NUH86_20155.
(10) 2-trans-Dodecenoyl-CoA <=> (S)-3-Hydroxydodecanoyl-CoA. (S)-3-Hydroxydodecanoyl-CoA <=> 2-trans-Dodecenoyl-CoA + H2O (R04170, EC 4.2.1.17). Catalysed by enoyl-CoA hydratase: NUH86_07395.
(11) (S)-3-Hydroxydodecanoyl-CoA <=> 3-Oxododecanoyl-CoA. (S)-3-Hydroxydodecanoyl-CoA + NAD+ <=> 3-Oxododecanoyl-CoA + NADH + H+ (R04741, EC 1.1.1.35). Catalysed by 3-hydroxyacyl-CoA dehydrogenase: NUH86_06385, NUH86_17620, NUH86_24165.
(12) 3-Oxododecanoyl-CoA <=> Decanoyl-CoA + Acetyl-CoA. Reaction R04742.
(13) Decanoyl-CoA => trans-Dec-2-enoyl-CoA. Decanoyl-CoA + FAD <=> trans-Dec-2-enoyl-CoA + FADH2 (R04754, EC 1.3.8.7). Catalysed by acyl-CoA dehydrogenase: NUH86_20155.
(14) trans-Dec-2-enoyl-CoA <=> (S)-Hydroxydecanoyl-CoA. (S)-Hydroxydecanoyl-CoA <=> trans-Dec-2-enoyl-CoA + H2O (R04744, EC 4.2.1.17). Catalysed by enoyl-CoA hydratase: NUH86_07395.
(15) (S)-Hydroxydecanoyl-CoA <=> 3-Oxodecanoyl-CoA. (S)-Hydroxydecanoyl-CoA + NAD+ <=> 3-Oxodecanoyl-CoA + NADH + H+ (R04743, EC 1.1.1.35). Catalysed by 3-hydroxyacyl-CoA dehydrogenase: NUH86_06385, NUH86_17620, NUH86_24165.
(16) 3-Oxodecanoyl-CoA <=> Octanoyl-CoA + Acetyl-CoA. Reaction R03778.
(17) Octanoyl-CoA => trans-Oct-2-enoyl-CoA. Octanoyl-CoA + FAD <=> trans-Oct-2-enoyl-CoA + FADH2 (R03777, EC 1.3.8.7). Catalysed by acyl-CoA dehydrogenase: NUH86_20155.
(18) trans-Oct-2-enoyl-CoA <=> (S)-3-Hydroxyoctanoyl-CoA. (S)-3-Hydroxyoctanoyl-CoA <=> trans-Oct-2-enoyl-CoA + H2O (R04746, EC 4.2.1.17). Catalysed by enoyl-CoA hydratase: NUH86_07395.
(19) (S)-3-Hydroxyoctanoyl-CoA <=> 3-Oxooctanoyl-CoA. (S)-3-Hydroxyoctanoyl-CoA + NAD+ <=> 3-Oxooctanoyl-CoA + NADH + H+ (R04745, EC 1.1.1.35). Catalysed by 3-hydroxyacyl-CoA dehydrogenase: NUH86_06385, NUH86_17620, NUH86_24165.
(20) 3-Oxooctanoyl-CoA <=> Hexanoyl-CoA + Acetyl-CoA. Reaction R04747.
(21) Hexanoyl-CoA => trans-Hex-2-enoyl-CoA. Hexanoyl-CoA + FAD <=> trans-Hex-2-enoyl-CoA + FADH2 (R04751, EC 1.3.8.7). Catalysed by acyl-CoA dehydrogenase: NUH86_20155.
(22) trans-Hex-2-enoyl-CoA <=> (S)-Hydroxyhexanoyl-CoA. (S)-Hydroxyhexanoyl-CoA <=> trans-Hex-2-enoyl-CoA + H2O (R04749, EC 4.2.1.17). Catalysed by enoyl-CoA hydratase: NUH86_07395.
(23) (S)-Hydroxyhexanoyl-CoA <=> 3-Oxohexanoyl-CoA. (S)-Hydroxyhexanoyl-CoA + NAD+ <=> 3-Oxohexanoyl-CoA + NADH + H+ (R04748, EC 1.1.1.35). Catalysed by 3-hydroxyacyl-CoA dehydrogenase: NUH86_06385, NUH86_17620, NUH86_24165.
(24) 3-Oxohexanoyl-CoA <=> Butanoyl-CoA + Acetyl-CoA. Acetyl-CoA + Butanoyl-CoA <=> CoA + 3-Oxohexanoyl-CoA (R01177, EC 2.3.1.9). Catalysed by acetyl-CoA C-acetyltransferase: bktB (NUH86_04755), NUH86_05915.
(25) Butanoyl-CoA => Crotonoyl-CoA. Butanoyl-CoA + FAD <=> FADH2 + Crotonoyl-CoA (R01175, EC 1.3.8.7). Catalysed by acyl-CoA dehydrogenase: NUH86_20155.
(26) Crotonoyl-CoA <=> (S)-3-Hydroxybutanoyl-CoA. (S)-3-Hydroxybutanoyl-CoA <=> Crotonoyl-CoA + H2O (R03026, EC 4.2.1.17). Catalysed by enoyl-CoA hydratase: NUH86_07395.
(27) (S)-3-Hydroxybutanoyl-CoA <=> Acetoacetyl-CoA. (S)-3-Hydroxybutanoyl-CoA + NAD+ <=> Acetoacetyl-CoA + NADH + H+ (R01975, EC 1.1.1.35). Catalysed by 3-hydroxyacyl-CoA dehydrogenase: NUH86_06385, NUH86_17620, NUH86_24165.
(28) Acetoacetyl-CoA <=> Acetyl-CoA. 2 Acetyl-CoA <=> CoA + Acetoacetyl-CoA (R00238, EC 2.3.1.9). Catalysed by acetyl-CoA C-acetyltransferase: bktB, NUH86_05915.

Further reactions:
Primary alcohol <=> Aldehyde. Primary alcohol + NAD+ <=> Aldehyde + NADH + H+ (R00623, EC 1.1.1.1). Catalysed by S-(hydroxymethyl)glutathione dehydrogenase / alcohol dehydrogenase: NUH86_19705.
Aldehyde <=> Fatty acid. Aldehyde + NAD+ + H2O <=> Fatty acid + NADH + H+ (R00631, EC 1.2.1.3). Catalysed by aldehyde dehydrogenase (NAD+): NUH86_18280.
Oxidized rubredoxin => Reduced rubredoxin. 2 Reduced rubredoxin + NAD+ + H+ <=> 2 Oxidized rubredoxin + NADH (R02000, EC 1.18.1.3). Catalysed by 3-phenylpropionate/trans-cinnamate dioxygenase ferredoxin reductase component: NUH86_09785.

Modules complete in this genome:
beta-Oxidation (M00087)
